One subsystem of GCA_900200035.1 (dienerlab/2026_strain_course), a genome-scale metabolic model of an organism or community that the file does not name: 5 reactions and 5 genes.

1. L-Glutamine amidohydrolase, EC 3.5.1.38, 3.5.1.1
   H2O + L-Glutamine => NH3 + L-Glutamate  (cytosol)
   Genes: FZTC01000021_1_56 or FZTC01000017_1_285
   KEGG R00256; MetaNetX MNXR100030

2. L-Glutamate:tRNA(Glu) ligase (AMP-forming), EC 6.1.1.17
   ATP + L-Glutamate + tRNA-Glu => PPi + H+ + AMP + L-Glutamyl-tRNA-Glu  (cytosol)
   Genes: FZTC01000022_1_278
   KEGG R05578; MetaNetX MNXR100295

3. L-Asparagine amidohydrolase, EC 3.5.1.38, 3.5.1.1
   H2O + L-Asparagine => NH3 + L-Aspartate  (cytosol)
   Genes: FZTC01000021_1_56 or FZTC01000017_1_285
   KEGG R00485; MetaNetX MNXR96056

4. L-Aspartate ammonia-lyase, EC 4.3.1.1
   L-Aspartate => NH3 + Fumarate  (cytosol)
   Genes: FZTC01000021_1_56 or FZTC01000009_1_132 or FZTC01000017_1_285 or FZTC01000019_1_600
   KEGG R00490; MetaNetX MNXR96099

5. D-Glutamine amidohydrolase, EC 3.5.1.38, 3.5.1.1
   H2O + D-Glutamine => NH3 + D-Glutamate  (cytosol)
   Genes: FZTC01000021_1_56 or FZTC01000017_1_285
   KEGG R01579; MetaNetX MNXR107063

Genes: FZTC01000021_1_56, FZTC01000017_1_285, FZTC01000009_1_132, FZTC01000019_1_600, FZTC01000022_1_278

Subsystem: glutaminyl-tRNAgln biosynthesis via transamidation